One subsystem of KBase model GCF_000697965.2, a genome-scale metabolic model of Ensifer adhaerens: 15 reactions and 26 genes.
The model file names no subsystems; reactions are grouped by the subsystem or pathway that their identifiers have in BiGG, VMH, KEGG or MetaCyc, so a group may be only a fragment of its pathway.

- CDP-glucose → H2O + CDP-4-dehydro-6-deoxy-D-glucose in the cytosol. CDPglucose 4,6-hydro-lyase (EC 4.2.1.45), encoded by rfbG [FA04_RS12790]. KEGG R02426.
- H2O + N-Acetyl-D-glucosamine 6-phosphate ⇌ Acetate + D-Glucosamine phosphate in the cytosol. N-Acetyl-D-glucosamine-6-phosphate amidohydrolase (EC 3.5.1.25), encoded by nagA [FA04_RS18545]. KEGG R02059.
- H2O + D-Glucosamine phosphate → NH3 + D-fructose-6-phosphate in the cytosol. D-glucosamine-6-phosphate aminohydrolase (ketol isomerizing) (EC 3.5.99.6), encoded by FA04_RS21580 and FA04_RS18540. KEGG R00765.
- D-Glucosamine1-phosphate ⇌ D-Glucosamine phosphate in the cytosol. D-Glucosamine 1-phosphate 1,6-phosphomutase (EC 5.4.2.10), encoded by glmM [FA04_RS14810]. KEGG R02060.
- H2O + Phosphoenolpyruvate + N-Acetyl-D-mannosamine → Phosphate + Neu5Ac in the cytosol. phosphoenolpyruvate:N-acetyl-D-mannosamine C-(1-carboxyvinyl)transferase (phosphate-hydrolysing, 2-carboxy-2-oxoethyl-forming) (EC 2.5.1.56, 4.1.3.19), encoded by FA04_RS24365. KEGG R01804.
- CTP + Neu5Ac → PPi + H+ + CMP-N-acetylneuraminate in the cytosol. CTP:N-acetylneuraminate cytidylyltransferase (EC 2.7.7.43), encoded by FA04_RS24360. KEGG R01117.
- ATP + N-Acetyl-D-mannosamine ⇌ ADP + H+ + N-Acetylmannosamine 6-phosphate in the cytosol. ATP:N-acyl-D-mannosamine 6-phosphotransferase (EC 2.7.1.60), encoded by FA04_RS30775. KEGG R02705.
- N-Acetyl-D-glucosamine 6-phosphate ⇌ N-Acetylmannosamine 6-phosphate in the cytosol. N-Acetyl-D-glucosamine 6-phosphate 2-epimerase (EC 5.1.3.9), encoded by FA04_RS30780. KEGG R02087.
- UDP-glucose + Sulfite ⇌ H2O + UDP-6-sulfoquinovose in the cytosol. UDP-6-sulfo-6-deoxyglucose sulfohydrolase (EC 3.13.1.1), encoded by FA04_RS14880. KEGG R05775.
- NADP + UDP-MurNAc ⇌ NADPH + H+ + UDP-N-acetylglucosamine enolpyruvate in the cytosol. UDP-N-acetylmuramate:NADP+ oxidoreductase (EC 1.1.1.158, 1.3.1.98), encoded by murB [FA04_RS10940]. KEGG R03192.
- UDP-N-acetylglucosamine + Phosphoenolpyruvate ⇌ Phosphate + UDP-N-acetylglucosamine enolpyruvate in the cytosol. Phosphoenolpyruvate:UDP-N-acetyl-D-glucosamine 1-carboxyvinyl-transferase (EC 2.5.1.7), encoded by murA [FA04_RS01100]. KEGG R00660.
- H2O + Chitobiose → 2 N-Acetyl-D-glucosamine in the cytosol. chitobiose N-acetylglucosaminohydrolase (EC 3.2.1.52), encoded by FA04_RS20725 and FA04_RS03015 and FA04_RS22580. KEGG R00022.
- Acetyl-CoA + D-Glucosamine1-phosphate → CoA + H+ + N-Acetyl-D-glucosamine1-phosphate in the cytosol. Acetyl-CoA:D-glucosamine-1-phosphate N-acetyltransferase (EC 2.3.1.157), encoded by glmU [FA04_RS06860]. KEGG R05332.
- UTP + N-Acetyl-D-glucosamine1-phosphate ⇌ PPi + UDP-N-acetylglucosamine in the cytosol. UTP:N-acetyl-alpha-D-glucosamine-1-phosphate uridylyltransferase (EC 2.7.7.23), encoded by glmU [FA04_RS06860]. KEGG R00416.
- UDP-N-acetylglucosamine ⇌ UDP-N-acetyl-D-galactosamine in the cytosol. UDP-N-acetyl-D-glucosamine 4-epimerase (EC 5.1.3.2, 5.1.3.7), encoded by FA04_RS14890 and FA04_RS12705 and galE [FA04_RS16005] and FA04_RS30540 and galE [FA04_RS23995] and FA04_RS30660 and FA04_RS24975 and FA04_RS05935 and FA04_RS30670 and FA04_RS15700 and FA04_RS24880. KEGG R00418.

Genes: rfbG, FA04_RS24360, FA04_RS14890, FA04_RS12705, galE, FA04_RS30540, FA04_RS30660, FA04_RS24975, FA04_RS05935, FA04_RS30670, FA04_RS15700, FA04_RS24880, nagA, FA04_RS24365, FA04_RS30775, FA04_RS21580, FA04_RS18540, FA04_RS30780, FA04_RS14880, murB, murA, FA04_RS20725, FA04_RS03015, FA04_RS22580, glmU, glmM

Subsystem: Amino sugar and nucleotide sugar metabolism